One subsystem of Path2Models BMID000000140897, a genome-scale metabolic model of Staphylococcus aureus subsp. aureus USA300_FPR3757: 10 reactions and 9 genes.
The model assigns no subsystems; reactions are grouped by the KEGG pathway of their KEGG reaction, so a group may be only a fragment of its pathway. Arrows are two-way because the pipeline did not curate directions.

- Thiamin triphosphate + ADP <=> ATP + Thiamine diphosphate in the intracellular. ATP:thiamine-diphosphate phosphotransferase (EC 2.7.4.15, 2.7.6.2), encoded by SAUSA300_1116. KEGG R00616.
- H(+) + AMP + Thiamine diphosphate <=> ATP + Thiamine in the intracellular. ATP:thiamine diphosphotransferase (EC 2.7.6.2), encoded by SAUSA300_1116. KEGG R00619.
- H2O + Thiamine <=> H(+) + 4-amino-5-hydroxymethyl-2-methylpyrimidine + 5-(2-hydroxyethyl)-4-methylthiazole in the intracellular. Thiamin hydrolase (EC 3.5.99.2), encoded by SAUSA300_2050. KEGG R02133.
- H(+) + ADP + 4-amino-2-methyl-5-phosphonatomethylpyrimidine(2-) <=> ATP + 4-amino-5-hydroxymethyl-2-methylpyrimidine in the intracellular. ATP:4-amino-5-hydroxymethyl-2-methylpyrimidine 5-phosphotransferase (EC 2.7.1.49), encoded by SAUSA300_2049. KEGG R03471.
- H(+) + ADP + 4-methyl-5-(2-phosphonatooxyethyl)thiazole(2-) <=> ATP + 5-(2-hydroxyethyl)-4-methylthiazole in the intracellular. ATP:4-methyl-5-(2-hydroxyethyl)-thiazole 2-phosphotransferase (EC 2.7.1.50), encoded by SAUSA300_2048. KEGG R04448.
- Thiamin triphosphate + H2O <=> H(+) + Thiamine diphosphate + phosphate in the intracellular. Thiamin-triphosphate phosphohydrolase (EC 3.6.1.28), encoded by SAUSA300_1116. KEGG R00618.
- L-cysteine zwitterion + [Enzyme]-cysteine <=> L-alanine zwitterion + [Enzyme]-S-sulfanylcysteine in the intracellular. L-cysteine:[ThiI] sulfurtransferase (EC 2.8.1.7), encoded by SAUSA300_0820 or SAUSA300_1579 or SAUSA300_1662. KEGG R07460.
- [Enzyme]-S-sulfanylcysteine + C15813 <=> C15814 in the intracellular. R07461, encoded by SAUSA300_1661. KEGG R07461.
- 2-Methyl-4-amino-5-hydroxymethylpyrimidine diphosphate + ADP <=> ATP + 4-amino-2-methyl-5-phosphonatomethylpyrimidine(2-) in the intracellular. ATP:4-amino-2-methyl-5-phosphomethylpyrimidine phosphotransferase (EC 2.7.4.7), encoded by SAUSA300_2049. KEGG R04509.
- H(+) + 2-Methyl-4-amino-5-hydroxymethylpyrimidine diphosphate + 4-methyl-5-(2-phosphonatooxyethyl)thiazole(2-) <=> diphosphate(3-) + thiamine(1+) monophosphate(2-) in the intracellular. 2-methyl-4-amino-5-hydroxymethylpyrimidine-diphosphate:4-methyl-5-(2-phosphoethyl)-thiazole 2-methyl-4-aminopyridine-5-methenyltransferase (EC 2.5.1.3), encoded by SAUSA300_2047. KEGG R03223.

Subsystem: Thiamine metabolism